Path2Models BMID000000142044: Purine metabolism
Organism: Ruthia magnifica subsp. Calyptogena magnifica
60 reactions and 42 genes.
The model assigns no subsystems; reactions are grouped by the KEGG pathway of their KEGG reaction, so a group may be only a fragment of its pathway. Arrows are two-way because the pipeline did not curate directions.

reaction | equation | compartment | EC | gene rule | PMID
ATP:pyruvate 2-O-phosphotransferase | pyruvate + ATP ⇌ H(+) + ADP + phosphoenolpyruvate | intracellular | 2.7.1.40 | Rmag_0066 or Rmag_0381 | -
GTP:pyruvate 2-O-phosphotransferase | H(+) + pyruvate + GTP ⇌ H(+) + GDP(2-) + phosphoenolpyruvate | intracellular | 2.7.1.40 | Rmag_0066 or Rmag_0381 | -
2'-Deoxyguanosine 5'-diphosphate:oxidized-thioredoxin 2'-oxidoreductase | thioredoxin + GDP(2-) ⇌ thioredoxin disulfide + H2O + dGDP | intracellular | 1.17.4.1 | Rmag_0523 or Rmag_0524 | -
ATP:dGMP phosphotransferase | dGDP + ADP ⇌ ATP + dGMP(2-) | intracellular | 2.7.4.12, 2.7.4.8 | Rmag_0559 | -
2'-Deoxyguanosine 5'-monophosphate phosphohydrolase | H2O + dGMP(2-) ⇌ 2'-deoxyguanosine + phosphate | intracellular | 3.1.3.2, 3.1.3.31, 3.1.3.5, 3.1.3.6, 3.6.1.11 | Rmag_0670 or Rmag_0910 | -
ATP:deoxyguanosine 5'-phosphotransferase | H(+) + dGMP(2-) + ADP ⇌ ATP + 2'-deoxyguanosine | intracellular | 2.7.1.113, 2.7.1.74 | Rmag_0670 or Rmag_0910 | -
2'-Deoxyguanosine 5'-triphosphate diphosphohydrolase | H2O + dGTP(3-) ⇌ H(+) + diphosphate(3-) + dGMP(2-) | intracellular | 3.5.4.25, 3.6.1.-, 3.6.1.19, 3.6.1.23, 3.6.1.55, 3.6.1.56 | Rmag_0228 | -
5-phosphoribosylamine:diphosphate phospho-alpha-D-ribosyltransferase (glutamate-amidating) | H2O + L-glutamine zwitterion + 5-phosphoribosyl diphosphate ⇌ diphosphate(3-) + 5-phosphonato-D-ribosylaminium(1-) + L-glutamate | intracellular | 2.4.2.14 | Rmag_1001 | -
Xanthosine-5'-phosphate:L-glutamine amido-ligase (AMP-forming) | H2O + 5'-xanthylate(2-) + ATP + L-glutamine zwitterion ⇌ 2 H(+) + diphosphate(3-) + GMP(3-) + AMP + L-glutamate | intracellular | 6.3.4.1, 6.3.5.2 | Rmag_0914 | -
5'-Phosphoribosylformylglycinamide:L-glutamine amido-ligase (ADP-forming) | H2O + ATP + L-glutamine zwitterion + N(2)-formyl-N(1)-(5-phospho-D-ribosyl)glycinamide(2-) ⇌ H(+) + 2-(Formamido)-N1-(5-prime-phosphoribosyl)acetamidine + ADP + L-glutamate + phosphate | intracellular | 6.3.5.3 | Rmag_0392 | -
2-(Formamido)-N1-(5-phosphoribosyl)acetamidine cyclo-ligase (ADP-forming) | H(+) + ATP + 2-(Formamido)-N1-(5-prime-phosphoribosyl)acetamidine ⇌ H(+) + 5-amino-1-(5-phosphonato-D-ribosyl)imidazol-3-ium + ADP + phosphate | intracellular | 6.3.3.1 | Rmag_0266 | -
5-amino-1-(5-phospho-D-ribosyl)imidazole:carbon-dioxide ligase (ADP-forming) | 2 H(+) + 5-carboxylatoamino-1-(5-O-phosphonato-D-ribosyl)imidazole(3-) + ADP + phosphate ⇌ ATP + 5-amino-1-(5-phosphonato-D-ribosyl)imidazol-3-ium + bicarbonate | intracellular | 6.3.4.18 | Rmag_0838 | -
Xanthosine-5'-phosphate:ammonia ligase (AMP-forming) | 2 H(+) + diphosphate(3-) + GMP(3-) + AMP ⇌ NH4(+) + 5'-xanthylate(2-) + ATP | intracellular | 6.3.4.1, 6.3.5.2 | Rmag_0914 | -
IMP:NAD+ oxidoreductase | H(+) + NADH(2-) + 5'-xanthylate(2-) ⇌ IMP(2-) + H2O + NAD(+) | intracellular | 1.1.1.205 | Rmag_0462 | -
IMP:L-aspartate ligase (GDP-forming) | H(+) + IMP(2-) + L-aspartate(1-) + GTP ⇌ 2 H(+) + GDP(2-) + N(6)-(1,2-dicarboxylatoethyl)-AMP(4-) + phosphate | intracellular | 6.3.4.4 | Rmag_0531 | -
N6-(1,2-dicarboxyethyl)AMP AMP-lyase (fumarate-forming) | AMP + fumarate(2-) ⇌ N(6)-(1,2-dicarboxylatoethyl)-AMP(4-) | intracellular | 4.3.2.2 | Rmag_0991 | -
ATP:GMP phosphotransferase | H(+) + GMP(3-) + ATP ⇌ GDP(2-) + ADP | intracellular | 2.7.4.8 | Rmag_0559 | -
polyribonucleotide:phosphate guanylyltransferase | A 3'-phosphopolynucleotide + phosphate ⇌ GDP(2-) + A 3'-phosphopolynucleotide | intracellular | 2.7.7.8 | Rmag_0461 | -
polyribonucleotide:phosphate adenylyltransferase | A 3'-phosphopolynucleotide + phosphate ⇌ A 3'-phosphopolynucleotide + ADP | intracellular | 2.7.7.8 | Rmag_0461 | -
ATP:polynucleotide adenylyltransferase | ATP + A 3'-phosphopolynucleotide ⇌ diphosphate(3-) + A 3'-phosphopolynucleotide | intracellular | 2.7.7.19, 2.7.7.48, 2.7.7.6 | Rmag_0190 or Rmag_0405 or Rmag_0810 or Rmag_0811 | -
GTP:RNA guanylyltransferase (DNA-directed) | A 3'-phosphopolynucleotide + GTP ⇌ diphosphate(3-) + A 3'-phosphopolynucleotide | intracellular | 2.7.7.48, 2.7.7.6 | Rmag_0190 or Rmag_0405 or Rmag_0810 or Rmag_0811 | -
Deoxyadenosine 5'-triphosphate:DNA deoxynucleotidyltransferase (DNA-directed) | diphosphate(3-) + DNA ⇌ dATP + DNA | intracellular | 2.7.7.7 | Rmag_0002 or Rmag_0078 or Rmag_0134 or Rmag_0221 or Rmag_0404 or Rmag_0466 or Rmag_0803 | -
ATP:dADP phosphotransferase | ATP + dADP ⇌ dATP + ADP | intracellular | 2.7.4.6 | Rmag_0381 or Rmag_0066 | -
dATP:pyruvate 2-O-phosphotransferase | pyruvate + dATP ⇌ H(+) + dADP + phosphoenolpyruvate | intracellular | 2.7.1.40 | Rmag_0066 or Rmag_0381 | -
2'-Deoxyadenosine 5'-diphosphate:oxidized-thioredoxin 2'-oxidoreductase | thioredoxin + ADP ⇌ thioredoxin disulfide + H2O + dADP | intracellular | 1.17.4.1 | Rmag_0523 or Rmag_0524 | -
ATP:dAMP phosphotransferase | dADP + ADP ⇌ ATP + dAMP | intracellular | 2.7.4.11, 2.7.4.3 | Rmag_0093 | -
2'-Deoxyadenosine 5'-monophosphate phosphohydrolase | H2O + dAMP ⇌ 2'-deoxyadenosine + phosphate | intracellular | 3.1.3.5 | Rmag_0670 or Rmag_0910 | -
ATP:deoxyadenosine 5'-phosphotransferase | H(+) + dAMP + ADP ⇌ ATP + 2'-deoxyadenosine | intracellular | 2.7.1.74, 2.7.1.76 | Rmag_0670 or Rmag_0910 | -
dGTP:pyruvate 2-O-phosphotransferase | pyruvate + dGTP(3-) ⇌ H(+) + dGDP + phosphoenolpyruvate | intracellular | 2.7.1.40 | Rmag_0066 or Rmag_0381 | -
ATP:dGDP phosphotransferase | H(+) + ATP + dGDP ⇌ dGTP(3-) + ADP | intracellular | 2.7.4.6 | Rmag_0381 or Rmag_0066 | -
Deoxyguanosine 5'-triphosphate:DNA deoxynucleotidyltransferase (DNA-directed) | diphosphate(3-) + DNA ⇌ dGTP(3-) + DNA | intracellular | 2.7.7.7 | Rmag_0002 or Rmag_0078 or Rmag_0134 or Rmag_0221 or Rmag_0404 or Rmag_0466 or Rmag_0803 | -
ATP:sulfate adenylyltransferase | H(+) + ATP + sulfate ⇌ diphosphate(3-) + adenosine 5'-phosphosulfate | intracellular | 2.7.7.4 | Rmag_0085 | -
ATP:adenylylsulfate 3'-phosphotransferase | H(+) + 3'-phosphoadenosine-5'-phosphosulfate + ADP ⇌ adenosine 5'-phosphosulfate + ATP | intracellular | 2.7.1.25 | Rmag_0107 | -
Inosine 5'-triphosphate pyrophosphohydrolase | H2O + ITP(3-) ⇌ H(+) + diphosphate(3-) + IMP(2-) | intracellular | 3.6.1.-, 3.6.1.19, 3.6.1.8 | Rmag_0228 | -
Inosine 5'-monophosphate phosphohydrolase | inosine + phosphate ⇌ IMP(2-) + H2O | intracellular | 3.1.3.1, 3.1.3.31, 3.1.3.5 | Rmag_0670 or Rmag_0910 | -
IMP 1,2-hydrolase (decyclizing) | IMP(2-) + H2O ⇌ 5-formamido-1-(5-phospho-D-ribosyl)imidazole-4-carboxamide(2-) | intracellular | 2.1.2.3, 3.5.4.10 | Rmag_0969 | -
10-Formyltetrahydrofolate:5'-phosphoribosyl-5-amino-4-imidazolecarboxamide formyltransferase | 10-formyltetrahydrofolate(2-) + 5-amino-1-(5-phospho-D-ribosyl)imidazole-4-carboxamide(2-) ⇌ 5-formamido-1-(5-phospho-D-ribosyl)imidazole-4-carboxamide(2-) + (6S)-5,6,7,8-tetrahydrofolate | intracellular | 2.1.2.3 | Rmag_0969 or Rmag_0265 | -
5-formaminoimidazole-4-carboxamide-1-beta-D-ribofuranosyl 5'-monophosphate synthetase | ATP + 5-amino-1-(5-phospho-D-ribosyl)imidazole-4-carboxamide(2-) + formate ⇌ 5-formamido-1-(5-phospho-D-ribosyl)imidazole-4-carboxamide(2-) + ADP + phosphate | intracellular | 6.3.4.- | Rmag_0969 | -
10-Formyltetrahydrofolate:5'-phosphoribosylglycinamide formyltransferase | H(+) + N(2)-formyl-N(1)-(5-phospho-D-ribosyl)glycinamide(2-) + (6S)-5,6,7,8-tetrahydrofolate ⇌ 10-formyltetrahydrofolate(2-) + N(1)-(5-phospho-D-ribosyl)glycinamide(1-) | intracellular | 2.1.2.2 | Rmag_0265 or Rmag_0969 | -
5-Phospho-D-ribosylamine:glycine ligase (ADP-forming) | H(+) + N(1)-(5-phospho-D-ribosyl)glycinamide(1-) + ADP + phosphate ⇌ glycine + ATP + 5-phosphonato-D-ribosylaminium(1-) | intracellular | 6.3.4.13 | Rmag_0057 | -
GTP diphosphohydrolase (diphosphate-forming) | H2O + GTP ⇌ H(+) + diphosphate(3-) + GMP(3-) | intracellular | 3.5.4.25, 3.6.1.19, 3.6.1.55, 3.6.1.8, 3.6.1.9 | Rmag_0228 | -
Guanosine 5'-monophosphate phosphohydrolase | guanosine + phosphate ⇌ GMP(3-) + H2O | intracellular | 3.1.3.1, 3.1.3.2, 3.1.3.25, 3.1.3.31, 3.1.3.5, 3.1.3.6, 3.6.1.11 | Rmag_0670 or Rmag_0910 | -
XTP pyrophosphohydrolase | H(+) + diphosphate(3-) + 5'-xanthylate(2-) ⇌ XTP(3-) + H2O | intracellular | 3.6.1.-, 3.6.1.19 | Rmag_0228 | -
2'-Deoxyinosine-5'-triphosphate pyrophosphohydrolase | dITP + H2O ⇌ H(+) + diphosphate(3-) + dIMP | intracellular | 3.6.1.-, 3.6.1.19 | Rmag_0228 | -
ATP:GDP phosphotransferase | H(+) + GTP + ADP ⇌ ATP + GDP(2-) | intracellular | 2.7.4.6, 2.7.4.8 | Rmag_0381 or Rmag_0066 | -
Xanthosine 5'-phosphate phosphohydrolase | H2O + 5'-xanthylate(2-) ⇌ xanthosine + phosphate | intracellular | 3.1.3.5 | Rmag_0670 or Rmag_0910 | -
ATP:D-ribose-5-phosphate diphosphotransferase | H(+) + AMP + 5-phosphoribosyl diphosphate ⇌ ATP + D-ribose 5-phosphate | intracellular | 2.7.6.1 | Rmag_0109 | -
D-Ribose 1,5-phosphomutase | alpha-D-ribose 1-phosphate(2-) ⇌ D-ribose 5-phosphate | intracellular | 5.4.2.2, 5.4.2.7 | Rmag_0456 | -
ADP-ribose ribophosphohydrolase | H2O + ADP-D-ribose ⇌ 2 H(+) + AMP + D-ribose 5-phosphate | intracellular | 3.6.1.-, 3.6.1.13, 3.6.1.21, 3.6.1.53 | Rmag_0101 | -
1-(5'-Phosphoribosyl)-5-amino-4-(N-succinocarboxamide)-imidazole AMP-lyase | (2S)-2-[5-amino-1-(5-O-phosphonato-beta-D-ribosyl)imidazole-4-carboxamido]succinate ⇌ 5-amino-1-(5-phospho-D-ribosyl)imidazole-4-carboxamide(2-) + fumarate(2-) | intracellular | 4.3.2.2 | Rmag_0991 | -
1-(5-Phosphoribosyl)-5-amino-4-carboxyimidazole:L-aspartate ligase (ADP-forming) | H(+) + (2S)-2-[5-amino-1-(5-O-phosphonato-beta-D-ribosyl)imidazole-4-carboxamido]succinate + ADP + phosphate ⇌ ATP + L-aspartate(1-) + 5-amino-1-(5-phosphonato-D-ribosyl)imidazole-4-carboxylate | intracellular | 6.3.2.6 | Rmag_0023 | -
5-carboxyamino-1-(5-phospho-D-ribosyl)imidazole carboxymutase | 5-amino-1-(5-phosphonato-D-ribosyl)imidazole-4-carboxylate ⇌ 5-carboxylatoamino-1-(5-O-phosphonato-D-ribosyl)imidazole(3-) | intracellular | 5.4.99.18 | Rmag_0837 | -
ATP:ADP phosphatransferase | ATP + ADP ⇌ ATP + ADP | intracellular | 2.4.2.12, 2.7.4.6, 3.6.4.10 | Rmag_0381 or Rmag_0066 | -
ATP:AMP phosphotransferase | AMP + ATP ⇌ 2 ADP | intracellular | 2.7.4.3 | Rmag_0093 | -
ATP:adenosine 5'-phosphotransferase | H(+) + AMP + ADP ⇌ adenosine + ATP | intracellular | 2.7.1.20, 2.7.1.74 | Rmag_1022 or Rmag_0670 or Rmag_0910 | -
Adenosine 5'-monophosphate phosphohydrolase | adenosine + phosphate ⇌ AMP + H2O | intracellular | 3.1.3.1, 3.1.3.2, 3.1.3.31, 3.1.3.5, 3.1.3.6, 3.6.1.11, 3.6.1.5, 3.6.1.9 | Rmag_0670 or Rmag_0910 or Rmag_1022 | -
ATP:IDP phosphotransferase | H(+) + ATP + IDP ⇌ ITP(3-) + ADP | intracellular | 2.7.4.6 | Rmag_0381 | -
ATP:GTP 3'-diphosphotransferase | H(+) + AMP + guanosine 3'-diphosphate 5'-triphosphate ⇌ ATP + GTP | intracellular | 2.7.6.5 | Rmag_0513 | -
P1,P4-bis(5'-adenosyl)-tetraphosphate nucleotidebisphosphohydrolase | 2 H(+) + 2 ADP ⇌ P(1),P(4)-bis(5'-adenosyl) tetraphosphate(4-) + H2O | intracellular | 3.6.1.41 | Rmag_0549 | -
ATP:dIDP phosphotransferase | dIDP + ATP ⇌ dITP + ADP | intracellular | 2.7.4.6 | Rmag_0381 | -